Biosynthesis of cofactors - Dehalococcoides mccartyi BTF08
KEGG pathway dmc01240
Organism: Dehalococcoides mccartyi BTF08 (Prokaryotes > Bacteria > Chloroflexota > Dehalococcoides)
Genes are placed on KEGG's reference pathway by orthology. The organism may not use every step.
Class: Pathway map

Cobalamin biosynthesis, cobyrinate a,c-diamide => cobalamin (module M00122, complete in this genome)
1) Cob(II)yrinate a,c diamide => Adenosyl cobyrinate a,c diamide. 2 ATP + 2 Cob(II)yrinate a,c diamide + [Reduced NADPH---hemoprotein reductase] <=> 2 Triphosphate + 2 Adenosyl cobyrinate a,c diamide + [Oxidized NADPH---hemoprotein reductase] (R12184, EC 2.5.1.17). Catalysed by cob(I)alamin adenosyltransferase: cobA1 (btf_1040), cobA2 (btf_1103).
2) Adenosyl cobyrinate a,c diamide => Adenosyl cobyrinate hexaamide. Adenosyl cobyrinate a,c diamide + 4 L-Glutamine + 4 ATP + 4 H2O <=> Adenosyl cobyrinate hexaamide + 4 L-Glutamate + 4 Orthophosphate + 4 ADP (R05225, EC 6.3.5.10). Catalysed by adenosylcobyric acid synthase: cobQ (btf_832).
3) Adenosyl cobyrinate hexaamide => Adenosyl cobinamide. ATP + Adenosyl cobyrinate hexaamide + (R)-1-Aminopropan-2-ol <=> ADP + Orthophosphate + Adenosyl cobinamide (R07302, EC 6.3.1.10). Catalysed by adenosylcobinamide-phosphate synthase: cbiB2 (btf_1039), cbiB1 (btf_611).
4) Adenosyl cobinamide => Adenosyl cobinamide phosphate. Adenosyl cobinamide + ATP <=> Adenosyl cobinamide phosphate + ADP (R05221, EC 2.7.1.156). Catalysed by adenosylcobinamide kinase / adenosylcobinamide-phosphate guanylyltransferase: cobU (btf_616). Alternatively: Adenosyl cobinamide + GTP <=> Adenosyl cobinamide phosphate + GDP (R06558, EC 2.7.1.156). Catalysed by adenosylcobinamide kinase / adenosylcobinamide-phosphate guanylyltransferase: cobU.
* Alternative to steps 3-4: Adenosyl cobyrinate hexaamide => Adenosyl cobinamide phosphate. Adenosyl cobyrinate hexaamide + D-1-Aminopropan-2-ol O-phosphate + ATP <=> Adenosyl cobinamide phosphate + ADP + Orthophosphate (R06529, EC 6.3.1.10). Catalysed by adenosylcobinamide-phosphate synthase: cbiB2, cbiB1.
5) Adenosyl cobinamide phosphate => Adenosine-GDP-cobinamide. Adenosyl cobinamide phosphate + GTP <=> Adenosine-GDP-cobinamide + Diphosphate (R05222, EC 2.7.7.62). Catalysed by adenosylcobinamide kinase / adenosylcobinamide-phosphate guanylyltransferase: cobU.
6) New starting compound: Dimethylbenzimidazole => N1-(5-Phospho-alpha-D-ribosyl)-5,6-dimethylbenzimidazole. Nicotinate D-ribonucleotide + Dimethylbenzimidazole <=> Nicotinate + N1-(5-Phospho-alpha-D-ribosyl)-5,6-dimethylbenzimidazole + H+ (R04148, EC 2.4.2.21). Catalysed by nicotinate-nucleotide--dimethylbenzimidazole phosphoribosyltransferase: cobT (btf_613).
7) N1-(5-Phospho-alpha-D-ribosyl)-5,6-dimethylbenzimidazole => alpha-Ribazole. N1-(5-Phospho-alpha-D-ribosyl)-5,6-dimethylbenzimidazole + H2O <=> alpha-Ribazole + Orthophosphate (R04594, EC 3.1.3.73). Catalysed by alpha-ribazole phosphatase: cobC (btf_615).
8) Adenosine-GDP-cobinamide + alpha-Ribazole => Cobamide coenzyme. Cobamide coenzyme + GMP <=> Adenosine-GDP-cobinamide + alpha-Ribazole (R05223, EC 2.7.8.26). Catalysed by adenosylcobinamide-GDP ribazoletransferase: cobS (btf_614).

Pyrimidine ribonucleotide biosynthesis, UMP => UDP/UTP,CDP/CTP (module M00052, complete in this genome)
1) UMP <=> UDP. ATP + UMP <=> ADP + UDP (R00158, EC 2.7.4.22). Catalysed by uridylate kinase: pyrH (btf_343).
2) UDP <=> UTP. ATP + UDP <=> ADP + UTP (R00156, EC 2.7.4.6). Catalysed by nucleoside-diphosphate kinase: ndk (btf_360).
3) UTP => CTP. ATP + UTP + Ammonia <=> ADP + Orthophosphate + CTP (R00571, EC 6.3.4.2). Catalysed by CTP synthase: pyrG (btf_1287). Alternatively: ATP + UTP + L-Glutamine + H2O <=> ADP + Orthophosphate + CTP + L-Glutamate (R00573, EC 6.3.4.2). Catalysed by CTP synthase: pyrG.
4) CTP <=> CDP. ATP + CDP <=> ADP + CTP (R00570, EC 2.7.4.6). Catalysed by nucleoside-diphosphate kinase: ndk.

NAD biosynthesis, aspartate => quinolinate => NAD (module M00115, complete in this genome)
1) L-Aspartate => Iminoaspartate. L-Aspartate + Oxygen <=> Iminoaspartate + Hydrogen peroxide (R00481, EC 1.4.3.16). Catalysed by L-aspartate oxidase: nadB (btf_1260).
2) Iminoaspartate => Quinolinate. Quinolinate + 2 H2O + Orthophosphate <=> Iminoaspartate + Glycerone phosphate (R04292, EC 2.5.1.72). Catalysed by quinolinate synthase: nadA (btf_1532).
3) Quinolinate => Nicotinate D-ribonucleotide. Nicotinate D-ribonucleotide + Diphosphate + CO2 <=> Quinolinate + 5-Phospho-alpha-D-ribose 1-diphosphate (R03348, EC 2.4.2.19). Catalysed by nicotinate-nucleotide pyrophosphorylase (carboxylating): nadC (btf_1259).
4) Nicotinate D-ribonucleotide => Deamino-NAD+. ATP + Nicotinate D-ribonucleotide <=> Diphosphate + Deamino-NAD+ (R03005, EC 2.7.7.18). Catalysed by nicotinate-nucleotide adenylyltransferase: nadD (btf_3).
5) Deamino-NAD+ => NAD+. ATP + Deamino-NAD+ + L-Glutamine + H2O <=> AMP + Diphosphate + NAD+ + L-Glutamate (R00257, EC 6.3.5.1). Catalysed by NAD+ synthase (glutamine-hydrolysing): nadE (btf_1023).

Coenzyme A biosynthesis, pantothenate => CoA (module M00120, complete in this genome)
1) Pantothenate => D-4'-Phosphopantothenate. ATP + Pantothenate <=> ADP + D-4'-Phosphopantothenate (R03018, EC 2.7.1.33). Catalysed by type III pantothenate kinase: coaX (btf_394).
2) D-4'-Phosphopantothenate => (R)-4'-Phosphopantothenoyl-L-cysteine. CTP + D-4'-Phosphopantothenate + L-Cysteine <=> CMP + Diphosphate + (R)-4'-Phosphopantothenoyl-L-cysteine (R04231, EC 6.3.2.5). Catalysed by phosphopantothenoylcysteine decarboxylase / phosphopantothenate---cysteine ligase: coaBC (btf_395).
3) (R)-4'-Phosphopantothenoyl-L-cysteine => Pantetheine 4'-phosphate. (R)-4'-Phosphopantothenoyl-L-cysteine <=> Pantetheine 4'-phosphate + CO2 (R03269, EC 4.1.1.36). Catalysed by phosphopantothenoylcysteine decarboxylase / phosphopantothenate---cysteine ligase: coaBC.
4) Pantetheine 4'-phosphate => Dephospho-CoA. ATP + Pantetheine 4'-phosphate <=> Diphosphate + Dephospho-CoA (R03035, EC 2.7.7.3). Catalysed by pantetheine-phosphate adenylyltransferase: coaD (btf_130).
5) Dephospho-CoA => CoA. ATP + Dephospho-CoA <=> ADP + CoA (R00130, EC 2.7.1.24). Catalysed by dephospho-CoA kinase: coaE (btf_1201).

Adenine ribonucleotide biosynthesis, IMP => ADP,ATP (module M00049, complete in this genome)
1) IMP => N6-(1,2-Dicarboxyethyl)-AMP. GTP + IMP + L-Aspartate <=> GDP + Orthophosphate + N6-(1,2-Dicarboxyethyl)-AMP (R01135, EC 6.3.4.4). Catalysed by adenylosuccinate synthase: purA (btf_925).
2) N6-(1,2-Dicarboxyethyl)-AMP => AMP. N6-(1,2-Dicarboxyethyl)-AMP <=> Fumarate + AMP (R01083, EC 4.3.2.2). Catalysed by adenylosuccinate lyase: purB (btf_761).
3) AMP => ADP. ATP + AMP <=> 2 ADP (R00127, EC 2.7.4.3). Catalysed by adenylate kinase: adk (btf_459).
4) ADP => ATP. ATP + NDP <=> ADP + Nucleoside triphosphate (R00331, EC 2.7.4.6). Catalysed by nucleoside-diphosphate kinase: ndk.

C1-unit interconversion, prokaryotes (module M00140, complete in this genome)
1) Tetrahydrofolate => 5,10-Methylenetetrahydrofolate. 5,10-Methylenetetrahydrofolate + Glycine + H2O <=> Tetrahydrofolate + L-Serine (R00945, EC 2.1.2.1). Catalysed by glycine hydroxymethyltransferase: glyA (btf_402).
2) 5,10-Methylenetetrahydrofolate <=> 5,10-Methenyltetrahydrofolate. 5,10-Methylenetetrahydrofolate + NADP+ <=> 5,10-Methenyltetrahydrofolate + NADPH (R01220, EC 1.5.1.5). Catalysed by methylenetetrahydrofolate dehydrogenase (NADP+) / methenyltetrahydrofolate cyclohydrolase: folD (btf_624).
3) 5,10-Methenyltetrahydrofolate <=> 10-Formyltetrahydrofolate. 5,10-Methenyltetrahydrofolate + H2O <=> 10-Formyltetrahydrofolate + H+ (R01655, EC 3.5.4.9). Catalysed by methylenetetrahydrofolate dehydrogenase (NADP+) / methenyltetrahydrofolate cyclohydrolase: folD.
4) 10-Formyltetrahydrofolate => Tetrahydrofolate. Tetrahydrofolate + Formate + ATP <=> ADP + Orthophosphate + 10-Formyltetrahydrofolate (R00943, EC 6.3.4.3). Catalysed by formate--tetrahydrofolate ligase: fhs (btf_627).

Riboflavin biosynthesis, plants and bacteria, GTP => riboflavin/FMN/FAD (module M00125, partly present)
1) GTP => 2,5-Diamino-6-(5-phospho-D-ribosylamino)pyrimidin-4(3H)-one. GTP + 4 H2O <=> Formate + 2,5-Diamino-6-(5-phospho-D-ribosylamino)pyrimidin-4(3H)-one + 2 Orthophosphate (R00425, EC 3.5.4.25). Catalysed by 3,4-dihydroxy 2-butanone 4-phosphate synthase / GTP cyclohydrolase II: ribBA (btf_1069).
2) 2,5-Diamino-6-(5-phospho-D-ribosylamino)pyrimidin-4(3H)-one => 5-Amino-6-(5'-phosphoribosylamino)uracil. 2,5-Diamino-6-(5-phospho-D-ribosylamino)pyrimidin-4(3H)-one + H2O <=> 5-Amino-6-(5'-phosphoribosylamino)uracil + Ammonia (R03459, EC 3.5.4.26). Catalysed by diaminohydroxyphosphoribosylaminopyrimidine deaminase / 5-amino-6-(5-phosphoribosylamino)uracil reductase: ribD (btf_1071).
3) 5-Amino-6-(5'-phosphoribosylamino)uracil => 5-Amino-6-(5'-phospho-D-ribitylamino)uracil. 5-Amino-6-(5'-phospho-D-ribitylamino)uracil + NADP+ <=> 5-Amino-6-(5'-phosphoribosylamino)uracil + NADPH + H+ (R03458, EC 1.1.1.193). Catalysed by diaminohydroxyphosphoribosylaminopyrimidine deaminase / 5-amino-6-(5-phosphoribosylamino)uracil reductase: ribD.
4) 5-Amino-6-(5'-phospho-D-ribitylamino)uracil => 5-Amino-6-(1-D-ribitylamino)uracil. Reaction R07280. No gene is listed for this step.
5) New starting compound: D-Ribulose 5-phosphate => L-3,4-Dihydroxybutan-2-one 4-phosphate. D-Ribulose 5-phosphate <=> L-3,4-Dihydroxybutan-2-one 4-phosphate + Formate (R07281, EC 4.1.99.12). Catalysed by 3,4-dihydroxy 2-butanone 4-phosphate synthase / GTP cyclohydrolase II: ribBA.
6) 5-Amino-6-(1-D-ribitylamino)uracil + L-3,4-Dihydroxybutan-2-one 4-phosphate => 6,7-Dimethyl-8-(D-ribityl)lumazine. 5-Amino-6-(1-D-ribitylamino)uracil + L-3,4-Dihydroxybutan-2-one 4-phosphate <=> 6,7-Dimethyl-8-(D-ribityl)lumazine + 2 H2O + Orthophosphate (R04457, EC 2.5.1.78). Catalysed by 6,7-dimethyl-8-ribityllumazine synthase: ribH (btf_1068).
7) 6,7-Dimethyl-8-(D-ribityl)lumazine => Riboflavin. 2 6,7-Dimethyl-8-(D-ribityl)lumazine <=> Riboflavin + 5-Amino-6-(1-D-ribitylamino)uracil (R00066, EC 2.5.1.9). Catalysed by riboflavin synthase: ribE (btf_1070).
8) Riboflavin => FMN. ATP + Riboflavin <=> ADP + FMN (R00549, EC 2.7.1.26). Catalysed by riboflavin kinase / FMN adenylyltransferase: ribC (btf_564).
9) FMN => FAD. ATP + FMN <=> Diphosphate + FAD (R00161, EC 2.7.7.2). Catalysed by riboflavin kinase / FMN adenylyltransferase: ribC.

De novo pyrimidine biosynthesis, glutamine (+ PRPP) => UMP (module M00051, partly present)
1) L-Glutamine => Carbamoyl phosphate. 2 ATP + L-Glutamine + HCO3- + H2O <=> 2 ADP + Orthophosphate + L-Glutamate + Carbamoyl phosphate (R00575, EC 6.3.5.5). Catalysed by carbamoyl-phosphate synthase large subunit: carB (btf_1082); carbamoyl-phosphate synthase small subunit: carA (btf_1081).
2) Carbamoyl phosphate => N-Carbamoyl-L-aspartate. Carbamoyl phosphate + L-Aspartate <=> Orthophosphate + N-Carbamoyl-L-aspartate (R01397, EC 2.1.3.2). Catalysed by aspartate carbamoyltransferase catalytic subunit: pyrB (btf_1079).
3) N-Carbamoyl-L-aspartate => (S)-Dihydroorotate. (S)-Dihydroorotate + H2O <=> N-Carbamoyl-L-aspartate (R01993, EC 3.5.2.3). Catalysed by dihydroorotase: pyrC (btf_1080).
4) (S)-Dihydroorotate => Orotate. (S)-Dihydroorotate + NAD+ <=> Orotate + H+ + NADH (R01869, EC 1.3.1.14). Catalysed by dihydroorotate dehydrogenase electron transfer subunit: pyrK (btf_1083); dihydroorotate dehydrogenase (NAD+) catalytic subunit: btf_1250.
5) Orotate + 5-Phospho-alpha-D-ribose 1-diphosphate => Orotidine 5'-phosphate. Orotidine 5'-phosphate + Diphosphate <=> Orotate + 5-Phospho-alpha-D-ribose 1-diphosphate (R01870, EC 2.4.2.10). Catalysed by orotate phosphoribosyltransferase: pyrE (btf_1074).
6) Orotidine 5'-phosphate => UMP. Orotidine 5'-phosphate <=> UMP + CO2 (R00965, EC 4.1.1.23). Catalysed by orotidine-5'-phosphate decarboxylase: pyrF (btf_12).

Pimeloyl-ACP biosynthesis, BioC-BioH pathway, malonyl-ACP => pimeloyl-ACP (module M00572, partly present)
1) Malonyl-[acyl-carrier protein] => Malonyl-[acp] methyl ester. Reaction R09543. No gene is listed for this step.
2) Malonyl-[acp] methyl ester => 3-Ketoglutaryl-[acp] methyl ester. Malonyl-[acp] methyl ester + Malonyl-[acyl-carrier protein] <=> 3-Ketoglutaryl-[acp] methyl ester + CO2 + Acyl-carrier protein (R10115, EC 2.3.1.179). Catalysed by 3-oxoacyl-[acyl-carrier-protein] synthase II: fabF (btf_912).
3) 3-Ketoglutaryl-[acp] methyl ester => 3-Hydroxyglutaryl-[acp] methyl ester. 3-Ketoglutaryl-[acp] methyl ester + NADPH + H+ <=> 3-Hydroxyglutaryl-[acp] methyl ester + NADP+ (R10116, EC 1.1.1.100). Catalysed by 3-oxoacyl-[acyl-carrier protein] reductase: fabG (btf_1155).
4) 3-Hydroxyglutaryl-[acp] methyl ester => Enoylglutaryl-[acp] methyl ester. Reaction R10117. No gene is listed for this step.
5) Enoylglutaryl-[acp] methyl ester => Glutaryl-[acp] methyl ester. Enoylglutaryl-[acp] methyl ester + NADPH + H+ <=> Glutaryl-[acp] methyl ester + NADP+ (R10118, EC 1.3.1.10). Catalysed by enoyl-[acyl-carrier protein] reductase I: fabI (btf_1150).
6) Glutaryl-[acp] methyl ester => 3-Ketopimeloyl-[acp] methyl ester. Glutaryl-[acp] methyl ester + Malonyl-[acyl-carrier protein] <=> 3-Ketopimeloyl-[acp] methyl ester + CO2 + Acyl-carrier protein (R10119, EC 2.3.1.179). Catalysed by 3-oxoacyl-[acyl-carrier-protein] synthase II: fabF.
7) 3-Ketopimeloyl-[acp] methyl ester => 3-Hydroxypimeloyl-[acp] methyl ester. 3-Ketopimeloyl-[acp] methyl ester + NADPH + H+ <=> 3-Hydroxypimeloyl-[acp] methyl ester + NADP+ (R10120, EC 1.1.1.100). Catalysed by 3-oxoacyl-[acyl-carrier protein] reductase: fabG.
8) 3-Hydroxypimeloyl-[acp] methyl ester => Enoylpimeloyl-[acp] methyl ester. Reaction R10121. No gene is listed for this step.
9) Enoylpimeloyl-[acp] methyl ester => Pimeloyl-[acyl-carrier protein] methyl ester. Enoylpimeloyl-[acp] methyl ester + NADPH + H+ <=> Pimeloyl-[acyl-carrier protein] methyl ester + NADP+ (R10122, EC 1.3.1.10). Catalysed by enoyl-[acyl-carrier protein] reductase I: fabI.
10) Pimeloyl-[acyl-carrier protein] methyl ester => Pimeloyl-[acyl-carrier protein]. Reaction R09725. No gene is listed for this step.

Pantothenate biosynthesis, valine/L-aspartate => pantothenate (module M00119, partly present)
1) L-Valine <=> 3-Methyl-2-oxobutanoic acid. L-Valine + 2-Oxoglutarate <=> 3-Methyl-2-oxobutanoic acid + L-Glutamate (R01214, EC 2.6.1.42). Catalysed by branched-chain amino acid aminotransferase: btf_9.
2) 3-Methyl-2-oxobutanoic acid => 2-Dehydropantoate. 5,10-Methylenetetrahydrofolate + 3-Methyl-2-oxobutanoic acid + H2O <=> Tetrahydrofolate + 2-Dehydropantoate (R01226, EC 2.1.2.11). Catalysed by 3-methyl-2-oxobutanoate hydroxymethyltransferase: panB (btf_724).
3) 2-Dehydropantoate => (R)-Pantoate. Reaction R02472. No gene is listed for this step.
4) New starting compound: L-Aspartate => beta-Alanine. L-Aspartate <=> beta-Alanine + CO2 (R00489, EC 4.1.1.11). Catalysed by aspartate 1-decarboxylase: panD (btf_723).
5) (R)-Pantoate + beta-Alanine => Pantothenate. ATP + (R)-Pantoate + beta-Alanine <=> AMP + Diphosphate + Pantothenate (R02473, EC 6.3.2.1). Catalysed by pantoate--beta-alanine ligase: panC (btf_725).

Thiamine biosynthesis, archaea, AIR (+ NAD+) => TMP/TPP (module M00896, partly present)
1) Glycine + NAD+ => ADP-5-ethyl-4-methylthiazole-2-carboxylate. Reaction R12026. No gene is listed for this step.
2) ADP-5-ethyl-4-methylthiazole-2-carboxylate => 2-(2-Carboxy-4-methylthiazol-5-yl)ethyl phosphate. Reaction R10711. No gene is listed for this step.
3) New starting compound: Aminoimidazole ribotide => 4-Amino-2-methyl-5-(phosphooxymethyl)pyrimidine. Aminoimidazole ribotide + S-Adenosyl-L-methionine <=> 4-Amino-2-methyl-5-(phosphooxymethyl)pyrimidine + 5'-Deoxyadenosine + L-Methionine + Formate + CO (R03472, EC 4.1.99.17). Catalysed by phosphomethylpyrimidine synthase: btf_697.
4) 4-Amino-2-methyl-5-(phosphooxymethyl)pyrimidine => 4-Amino-5-hydroxymethyl-2-methylpyrimidine diphosphate. Reaction R04509. No gene is listed for this step.
5) 4-Amino-5-hydroxymethyl-2-methylpyrimidine diphosphate + 2-(2-Carboxy-4-methylthiazol-5-yl)ethyl phosphate => Thiamin monophosphate. 4-Amino-5-hydroxymethyl-2-methylpyrimidine diphosphate + 2-(2-Carboxy-4-methylthiazol-5-yl)ethyl phosphate <=> Thiamin monophosphate + Diphosphate + CO2 (R10712, EC 2.5.1.3). Catalysed by thiamine-phosphate pyrophosphorylase: thiE (btf_705).
6) Thiamin monophosphate => Thiamin diphosphate. ATP + Thiamin monophosphate <=> ADP + Thiamin diphosphate (R00617, EC 2.7.4.16). Catalysed by thiamine-monophosphate kinase: thiL (btf_363).

Further reactions
* Cobyrinate => Cob(II)yrinate a,c diamide. Cobyrinate + 2 L-Glutamine + 2 ATP + 2 H2O <=> Cob(II)yrinate a,c diamide + 2 L-Glutamate + 2 ADP + 2 Orthophosphate (R05815, EC 6.3.5.11). Catalysed by cobyrinic acid a,c-diamide synthase: cbiA (btf_87).
* Hydrogenobyrinate => Hydrogenobyrinate a,c diamide. Hydrogenobyrinate + 2 L-Glutamine + 2 ATP + 2 H2O <=> Hydrogenobyrinate a,c diamide + 2 Orthophosphate + 2 L-Glutamate + 2 ADP (R05224, EC 6.3.5.9). Catalysed by cobyrinic acid a,c-diamide synthase: cbiA.
* L-Glutamate => L-Glutamyl-tRNA(Glu). tRNA(Glu) + L-Glutamate + ATP <=> L-Glutamyl-tRNA(Glu) + Diphosphate + AMP (R05578, EC 6.1.1.17). Catalysed by glutamyl-tRNA synthetase: gltX (btf_1243).
* 1,4-Dihydroxy-2-naphthoate + all-trans-Polyprenyl diphosphate => Demethylmenaquinol. all-trans-Polyprenyl diphosphate + 1,4-Dihydroxy-2-naphthoate <=> Demethylmenaquinol + Diphosphate + CO2 (R10757, EC 2.5.1.74). Catalysed by 1,4-dihydroxy-2-naphthoate polyprenyltransferase: btf_367.
* Demethylmenaquinol => Menaquinol. Demethylmenaquinol + S-Adenosyl-L-methionine <=> Menaquinol + S-Adenosyl-L-homocysteine (R09736, EC 2.1.1.163). Catalysed by demethylmenaquinone methyltransferase / 2-methoxy-6-polyprenyl-1,4-benzoquinol methylase: btf_364, btf_365.
* 2-Methoxy-6-all-trans-polyprenyl-1,4-benzoquinol => 5-Methoxy-2-methyl-3-(all-trans-polyprenyl)benzene-1,4-diol. S-Adenosyl-L-methionine + 2-Methoxy-6-all-trans-polyprenyl-1,4-benzoquinol <=> S-Adenosyl-L-homocysteine + 5-Methoxy-2-methyl-3-(all-trans-polyprenyl)benzene-1,4-diol (R09737, EC 2.1.1.201). Catalysed by demethylmenaquinone methyltransferase / 2-methoxy-6-polyprenyl-1,4-benzoquinol methylase: btf_364, btf_365.
* L-Formylkynurenine => L-Kynurenine. L-Formylkynurenine + H2O <=> Formate + L-Kynurenine (R01959, EC 3.5.1.9). Catalysed by arylformamidase: btf_599.
* D-Mannose 1-phosphate => GDP-mannose. GTP + D-Mannose 1-phosphate <=> Diphosphate + GDP-mannose (R00885, EC 2.7.7.13). Catalysed by mannose-1-phosphate guanylyltransferase: btf_1088.
* 6-(Hydroxymethyl)-7,8-dihydropterin => Dihydropteroate. 6-(Hydroxymethyl)-7,8-dihydropterin + 4-Aminobenzoate <=> Dihydropteroate + H2O (R03066, EC 2.5.1.15). Catalysed by dihydropteroate synthase: folP (btf_1543).
* 6-Hydroxymethyl-7,8-dihydropterin diphosphate => Dihydropteroate. 6-Hydroxymethyl-7,8-dihydropterin diphosphate + 4-Aminobenzoate <=> Diphosphate + Dihydropteroate (R03067, EC 2.5.1.15). Catalysed by dihydropteroate synthase: folP.
* Dihydropteroate => Dihydrofolate. ATP + Dihydropteroate + L-Glutamate <=> ADP + Orthophosphate + Dihydrofolate (R02237, EC 6.3.2.12, 6.3.2.17). Catalysed by dihydrofolate synthase / folylpolyglutamate synthase: folC (btf_15).
* D-Ribose 5-phosphate + D-Glyceraldehyde 3-phosphate + L-Glutamine => Pyridoxal phosphate. D-Ribose 5-phosphate + D-Glyceraldehyde 3-phosphate + L-Glutamine <=> Pyridoxal phosphate + L-Glutamate + 3 H2O + Orthophosphate (R10089, EC 4.3.3.6). Catalysed by pyridoxal 5'-phosphate synthase pdxS subunit: pdxS (btf_348); pyridoxal 5'-phosphate synthase pdxT subunit: pdxT (btf_560).
* Phylloquinone => Phylloquinol. Phylloquinone + NADH + H+ <=> Phylloquinol + NAD+ (R03816, EC 1.6.5.2). Catalysed by NAD(P)H dehydrogenase (quinone): btf_1474.
* GTP => 7,8-Dihydroneopterin 3'-triphosphate. GTP + H2O <=> 7,8-Dihydroneopterin 3'-triphosphate + Formate (R00424, EC 3.5.4.16). Catalysed by GTP cyclohydrolase IA: folE (btf_1084).
* 7,8-Dihydroneopterin 3'-triphosphate => 6-Pyruvoyltetrahydropterin. 7,8-Dihydroneopterin 3'-triphosphate <=> 6-Pyruvoyltetrahydropterin + Triphosphate (R04286, EC 4.2.3.12). Catalysed by 6-pyruvoyltetrahydropterin/6-carboxytetrahydropterin synthase: btf_1545.
* 4-Methyl-5-(2-phosphooxyethyl)thiazole + 4-Amino-5-hydroxymethyl-2-methylpyrimidine diphosphate => Thiamin monophosphate. 4-Amino-5-hydroxymethyl-2-methylpyrimidine diphosphate + 4-Methyl-5-(2-phosphooxyethyl)thiazole <=> Diphosphate + Thiamin monophosphate (R03223, EC 2.5.1.3). Catalysed by thiamine-phosphate pyrophosphorylase: thiE.
* Menaquinone => Menaquinol. Menaquinone + H+ + NADH <=> Menaquinol + NAD+ (R02964, EC 1.6.5.2). Catalysed by NAD(P)H dehydrogenase (quinone): btf_1474.
* NAD+ => NADP+. ATP + NAD+ <=> ADP + NADP+ (R00104, EC 2.7.1.23). Catalysed by NAD+ kinase: btf_423.
* Tetrahydrofolate <=> THF-L-glutamate. ATP + Tetrahydrofolate + L-Glutamate <=> ADP + Orthophosphate + THF-L-glutamate (R00942, EC 6.3.2.17). Catalysed by dihydrofolate synthase / folylpolyglutamate synthase: folC.
* L-Methionine => S-Adenosyl-L-methionine. Orthophosphate + Diphosphate + S-Adenosyl-L-methionine <=> ATP + L-Methionine + H2O (R00177, EC 2.5.1.6). Catalysed by S-adenosylmethionine synthetase: metK1 (btf_214), metK2 (btf_475).
* Nicotinate => Nicotinate D-ribonucleotide. Nicotinate D-ribonucleotide + Diphosphate + ADP + Orthophosphate <=> Nicotinate + 5-Phospho-alpha-D-ribose 1-diphosphate + ATP + H2O + H+ (R01724, EC 6.3.4.21). Catalysed by nicotinate phosphoribosyltransferase: btf_1296.
* Cob(I)alamin => Cobamide coenzyme. ATP + Cob(I)alamin <=> Triphosphate + Cobamide coenzyme (R01492, EC 2.5.1.17). Catalysed by cob(I)alamin adenosyltransferase: cobA1, cobA2.
* THF-polyglutamate <=> THF-polyglutamate. ATP + THF-polyglutamate(n) + L-Glutamate <=> ADP + Orthophosphate + THF-polyglutamate(n+1) (R04241, EC 6.3.2.17). Catalysed by dihydrofolate synthase / folylpolyglutamate synthase: folC.

Other genes on the map
* folK (btf_1544): 2-amino-4-hydroxy-6-hydroxymethyldihydropteridine pyrophosphokinase [K00950; EC 2.7.6.3]

Modules complete in this genome
* Adenine ribonucleotide biosynthesis, IMP => ADP,ATP (M00049)
* Pyrimidine ribonucleotide biosynthesis, UMP => UDP/UTP,CDP/CTP (M00052)
* C1-unit interconversion, prokaryotes (M00140)
* NAD biosynthesis, aspartate => quinolinate => NAD (M00115)
* Coenzyme A biosynthesis, pantothenate => CoA (M00120)
* Cobalamin biosynthesis, cobyrinate a,c-diamide => cobalamin (M00122)
* Pyridoxal phosphate biosynthesis, R5P + glyceraldehyde-3P + glutamine => pyridoxal-P (M00916)
